alpha-tomatine degradation in Bacteroides caecimuris
Subsystem of I48 (AGStecher/OMM12-Resource), a genome-scale metabolic model of Bacteroides caecimuris. It holds 15 reactions and 5 genes.

- H2O + CELB → 2 beta-D-Glucose in the cytosol. cellobiose glucohydrolase (EC 3.2.1.21), encoded by QQR15881_1 or QQR16397_1 or QQR16412_1 or QQR16511_1 or QQR19018_1.
- H2O + CELB → 2 D-Glucose in the cytosol. cellobiose glucohydrolase (EC 3.2.1.21), encoded by QQR15881_1 or QQR16397_1 or QQR16412_1 or QQR16511_1 or QQR19018_1.
- H2O + alpha-Methyl-D-glucoside ⇌ D-Glucose + Methanol in the cytosol. beta-glucosidase (methyl-alpha-D-glucoside) (EC 3.2.1.21), encoded by QQR15881_1 or QQR16397_1 or QQR16412_1 or QQR16511_1 or QQR19018_1.
- H2O + beta-Methylglucoside ⇌ D-Glucose + Methanol in the cytosol. beta-glucosidase (EC 3.2.1.21), encoded by QQR15881_1 or QQR16397_1 or QQR16412_1 or QQR16511_1 or QQR19018_1.
- H2O + beta-D-Glucosyl-2-coumarinate → D-Glucose + 2-Coumarinate in the cytosol. beta-D-Glucosyl-2-coumarinate glucohydrolase (EC 3.2.1.21), encoded by QQR15881_1 or QQR16397_1 or QQR16412_1 or QQR16511_1 or QQR19018_1.
- H2O + D-Glucoside → D-Glucose + ROH in the cytosol. D-Glucoside glucohydrolase (EC 3.2.1.21), encoded by QQR15881_1 or QQR16397_1 or QQR16412_1 or QQR16511_1 or QQR19018_1.
- H2O + Cyanoglycoside → D-Glucose + Cyanohydrin in the cytosol. Cyanoglycoside glucohydrolase (EC 3.2.1.21), encoded by QQR15881_1 or QQR16397_1 or QQR16412_1 or QQR16511_1 or QQR19018_1.
- H2O + beta-Cellobiose → 2 beta-D-Glucose in the cytosol. cellobiose glucohydrolase (EC 3.2.1.21), encoded by QQR15881_1 or QQR16397_1 or QQR16412_1 or QQR16511_1 or QQR19018_1.
- H2O + alpha-Cellobiose → 2 ALPHA-D-GLUCOSE in the cytosol. cellobiose glucohydrolase (EC 3.2.1.21), encoded by QQR15881_1 or QQR16397_1 or QQR16412_1 or QQR16511_1 or QQR19018_1.
- H2O + Cyanoglycoside → beta-D-Glucose + Cyanohydrin in the cytosol. Cyanoglycoside glucohydrolase (EC 3.2.1.21), encoded by QQR15881_1 or QQR16397_1 or QQR16412_1 or QQR16511_1 or QQR19018_1.
- H2O + Cyanoglycoside → Cyanohydrin + ALPHA-D-GLUCOSE in the cytosol. Cyanoglycoside glucohydrolase (EC 3.2.1.21), encoded by QQR15881_1 or QQR16397_1 or QQR16412_1 or QQR16511_1 or QQR19018_1.
- H2O + beta-D-Glucosyl-2-coumarinate → beta-D-Glucose + 2-Coumarinate in the cytosol. beta-D-Glucosyl-2-coumarinate glucohydrolase (EC 3.2.1.21), encoded by QQR15881_1 or QQR16397_1 or QQR16412_1 or QQR16511_1 or QQR19018_1.
- H2O + beta-D-Glucosyl-2-coumarinate → 2-Coumarinate + ALPHA-D-GLUCOSE in the cytosol. beta-D-Glucosyl-2-coumarinate glucohydrolase (EC 3.2.1.21), encoded by QQR15881_1 or QQR16397_1 or QQR16412_1 or QQR16511_1 or QQR19018_1.
- H2O + Cellulose → beta-D-Glucose in the cytosol. 1,4-beta-D-Glucan glucohydrolase (EC 3.2.1.21), encoded by QQR15881_1 or QQR16397_1 or QQR16412_1 or QQR16511_1 or QQR19018_1.
- 499 H2O + Cellulose-e0 → 500 D-Glucose in the extracellular space. Extracellular cellulose degradation (EC 3.2.1.21), encoded by QQR15881_1 or QQR16397_1 or QQR16412_1 or QQR16511_1 or QQR19018_1.

Genes: QQR15881_1, QQR16397_1, QQR16412_1, QQR16511_1, QQR19018_1